Path2Models BMID000000142331: Cysteine and methionine metabolism
Organism: Candidatus Portiera aleyrodidarum BT-QVLC
8 reactions and 4 genes.
The model assigns no subsystems; reactions are grouped by the KEGG pathway of their KEGG reaction, so a group may be only a fragment of its pathway. Arrows are two-way because the pipeline did not curate directions.

1. ATP:L-aspartate 4-phosphotransferase (MNXR861_i), EC 2.7.2.4
   ATP + L-aspartate(1-) ⇌ 4-phosphonato-L-aspartic acid(2-) + ADP  (intracellular)
   Genes: C548_223

2. L-Aspartate-4-semialdehyde:NADP+ oxidoreductase (phosphorylating) (MNXR832_i), EC 1.2.1.11
   H(+) + 4-phosphonato-L-aspartic acid(2-) + NADPH ⇌ L-aspartate 4-semialdehyde + NADP(+) + phosphate  (intracellular)
   Genes: C548_034

3. L-Homoserine:NAD+ oxidoreductase (MNXR3044_i), EC 1.1.1.3
   H(+) + NADH(2-) + L-aspartate 4-semialdehyde ⇌ L-homoserine zwitterion + NAD(+)  (intracellular)
   Genes: C548_281

4. L-homoserine:NADP+ oxidoreductase (MNXR3045_i), EC 1.1.1.3
   H(+) + L-aspartate 4-semialdehyde + NADPH ⇌ L-homoserine zwitterion + NADP(+)  (intracellular)
   Genes: C548_281

5. 5-Methyltetrahydropteroyltri-L-glutamate:L-homocysteine S-methyltransferase (MNXR7613_i), EC 2.1.1.14
   homocysteine zwitterion + 5-methyltetrahydropteroyltri-L-glutamate(4-) ⇌ tetrahydropteroyltri-L-glutamate(4-) + L-methionine zwitterion  (intracellular)
   Genes: C548_162

6. S-Adenosyl-L-methionine:L-homocysteine S-methyltransferase (MNXR2929_i), EC 2.1.1.-, 2.1.1.10
   H(+) + S-adenosyl-L-homocysteine + L-methionine zwitterion ⇌ homocysteine zwitterion + S-adenosyl-L-methionine  (intracellular)
   Genes: C548_162

7. 5-Methyltetrahydrofolate:L-homocysteine S-methyltransferase (MNXR3495_i), EC 2.1.1.13, 2.1.1.14
   L-methionine zwitterion + (6S)-5,6,7,8-tetrahydrofolate ⇌ homocysteine zwitterion + 5-methyltetrahydrofolate(2-)  (intracellular)
   Genes: C548_162

8. Trimethylaminoacetate:L-homosysteine S-methyltransferase (MNXR949_i), EC 2.1.1.5
   homocysteine zwitterion + betaine ⇌ N,N-dimethylglycine zwitterion + L-methionine zwitterion  (intracellular)
   Genes: C548_162